Clostridium difficile 630 (csbl/Jenior_CdifficileGENRE_2021): Transport, extracellular
Organism: Clostridioides difficile 630
10 reactions.
The model file names no subsystems; reactions are grouped by the subsystem or pathway that their identifiers have in BiGG, VMH, KEGG or MetaCyc, so a group may be only a fragment of its pathway.

1. 2-hydroxybutyrate cotransport with proton
   H+ [extracellular] + 2-Hydroxybutyrate [extracellular] <-> H+ [cytosol] + 2-Hydroxybutyrate [cytosol]

2. glycolate transport via proton symport, reversible
   H+ [extracellular] + Glycolate [extracellular] <-> H+ [cytosol] + Glycolate [cytosol]

3. Proline-specific permease
   H+ [extracellular] + GABA [extracellular] <-> H+ [cytosol] + GABA [cytosol]

4. deoxyinosine transport in via proton symport
   H+ [extracellular] + Deoxyinosine [extracellular] <-> H+ [cytosol] + Deoxyinosine [cytosol]

5. Guanosine hydrogen symport
   H+ [extracellular] + Guanosine [extracellular] <-> H+ [cytosol] + Guanosine [cytosol]

6. deoxyguanosine transport in via proton symport
   H+ [extracellular] + Deoxyguanosine [extracellular] <-> H+ [cytosol] + Deoxyguanosine [cytosol]

7. Transport of deoxycytidine, extracellular
   H+ [extracellular] + Deoxycytidine [extracellular] <-> H+ [cytosol] + Deoxycytidine [cytosol]

8. Deoxyuridine symport
   H+ [extracellular] + Deoxyuridine [extracellular] <-> H+ [cytosol] + Deoxyuridine [cytosol]

9. Transport of deoxyadenosine, extracellular
   H+ [extracellular] + Deoxyadenosine [extracellular] <-> H+ [cytosol] + Deoxyadenosine [cytosol]

10. Guanine symport
   H+ [extracellular] + Guanine [extracellular] <-> H+ [cytosol] + Guanine [cytosol]